One subsystem of 1196159.3 (emmamglass/PATHGENN), a genome-scale metabolic model of Listeria monocytogenes serotype 4b str. 81-0558: 6 reactions and 4 genes.
The model file names no subsystems; reactions are grouped by the subsystem or pathway that their identifiers have in BiGG, VMH, KEGG or MetaCyc, so a group may be only a fragment of its pathway.
Gene identifiers with a prefix, such as lmf:LMOf2365_1656, appear to be sequence matches in KEGG and can belong to other species.

1. 3,4-Dihydroxyphenylglycolaldehyde Reductase, EC 1.1.1.1
   3,4-Dihydroxymandelaldehyde + NADH + H+ <=> 3,4-Dihydroxyphenylethyleneglycol + NAD  (cytosol)
   Genes: lmf:LMOf2365_1656 or reh:H16_B1699 or btw:BF38_4662

2. 3-Fumarylpyruvate Fumarylhydrolase, EC 3.7.1.-, 3.7.1.20, 3.7.1.5
   3-Fumarylpyruvate + H2O => Pyruvate + H+ + Fumarate  (cytosol)
   Genes: siv:SSIL_3715

3. 4-Hydroxyphenylpyruvate:oxygen oxidoreductase (decarboxylating), EC 1.2.3.13
   2 p-hydroxyphenylpyruvate + O2 => 2 4-Hydroxyphenylacetate + 2 CO2  (cytosol)

4. Homogentisate:oxygen 1,2-oxidoreductase (decyclizing), EC 1.13.11.5
   O2 + Homogentisate => 4-Maleylacetoacetate + H+  (cytosol)

5. 4-Maleylacetoacetate cis-trans-isomerase, EC 5.2.1.2
   4-Maleylacetoacetate <=> Fumarylacetoacetate  (cytosol)

6. 4-Fumarylacetoacetate Fumarylhydrolase, EC 3.7.1.2
   Fumarylacetoacetate + H2O => H+ + Fumarate + Acetoacetate  (cytosol)

Subsystem: Tyrosine metabolism